One subsystem of 1950481.0 (lanl/friendlyNets), a genome-scale metabolic model of Bacteroidales bacterium UBA3300: 10 reactions and 3 genes.
The model file names no subsystems; reactions are grouped by the subsystem or pathway that their identifiers have in BiGG, VMH, KEGG or MetaCyc, so a group may be only a fragment of its pathway.

reaction | equation | compartment | EC | gene rule | PMID
Octanoyl-CoA:oxygen 2-oxidoreductase | FAD + Octanoyl-CoA + H+ ⇌ FADH2 + (2E)-Octenoyl-CoA | cytosol | 1.3.3.6, 1.3.99.-, 1.3.99.13 | MDA3822596.1 or MDA3822151.1 | -
(S)-3-Hydroxybutanoyl-CoA:NAD+ oxidoreductase | (S)-3-Hydroxybutyryl-CoA + NAD ⇌ Acetoacetyl-CoA + NADH + H+ | cytosol | 1.1.1.211, 1.1.1.35 | MDA3822263.1 | -
Lauroyl-CoA:(acceptor) 2,3-oxidoreductase | Lauroyl-CoA + FAD + H+ ⇌ (2E)-Dodecenoyl-CoA + FADH2 | cytosol | 1.3.3.6, 1.3.99.-, 1.3.99.13 | MDA3822596.1 or MDA3822151.1 | -
Decanoyl-CoA:(acceptor) 2,3-oxidoreductase | Decanoyl-CoA + FAD + H+ ⇌ (2E)-Decenoyl-CoA + FADH2 | cytosol | 1.3.3.6, 1.3.99.-, 1.3.99.13 | MDA3822596.1 or MDA3822151.1 | -
Glutaryl-CoA:(acceptor) 2,3-oxidoreductase (decarboxylating) | Glutaryl-CoA + FAD + H+ → CO2 + Crotonyl-CoA + FADH2 | cytosol | 1.3.99.7 | MDA3822151.1 | -
Butanoyl-CoA:oxygen 2-oxidoreductase | Crotonyl-CoA + FADH2 → FAD + H+ + Butyryl-CoA | cytosol | 1.3.3.6, 1.3.8.1, 1.3.99.- | MDA3822596.1 or MDA3822151.1 | -
Tetradecanoyl-CoA:(acceptor) 2,3-oxidoreductase | FAD + H+ + Myristoyl-CoA ⇌ (2E)-Tetradecenoyl-CoA + FADH2 | cytosol | 1.3.3.6, 1.3.99.-, 1.3.99.13 | MDA3822151.1 | -
Palmitoyl-CoA:oxygen 2-oxidoreductase | FAD + H+ + Palmitoyl-CoA ⇌ (2E)-Hexadecenoyl-CoA + FADH2 | cytosol | 1.3.3.6, 1.3.8.9, 1.3.99.- | MDA3822596.1 or MDA3822151.1 | -
Hexanoyl-CoA:(acceptor) 2,3-oxidoreductase | FAD + H+ + Hexanoyl-CoA ⇌ (2E)-Hexenoyl-CoA + FADH2 | cytosol | 1.3.3.6, 1.3.8.1, 1.3.99.- | MDA3822596.1 or MDA3822151.1 | -
Acetyl-CoA:acetyl-CoA C-acetyltransferase | 2 Acetyl-CoA → CoA + Acetoacetyl-CoA | cytosol | 2.3.1.9 | - | -

Subsystem: Fatty Acid Degradation